model_irr (antoniofranky/COCOA.jl), a genome-scale metabolic model of Escherichia coli str. K-12 substr. MG1655: subsystems with one or two reactions

Nitrogen Metabolism
1. Ureidoglycolate hydrolase (UGLYCH), EC 3.5.3.19
   H2O + 2 H+ + (-)-Ureidoglycolate -> CO2 + Glyoxylate + 2 Ammonium  (cytosol)
   Genes: allA
2. allantoinase (ALLTN), EC 3.5.2.5
   Allantoin + H2O -> Allantoate + H+  (cytosol)
   Genes: allB